One subsystem of AGORA2 Lactobacillus plantarum 16, a genome-scale metabolic model of Lactobacillus plantarum 16, version 2.01: 13 reactions and 34 genes.
Reactions are grouped by the subsystem they have in other AGORA2 strains.

1. ADP:alpha-D-aldose-1-phosphate adenylyltransferase
   ADP + beta-L-Aldose 1-phosphate <-> ADP-aldose + phosphate  (cytoplasm)
   Genes: WP_003645244.1

2. Amide hydrolase
   Amide + H2O <-> R total + Ammonium  (cytoplasm)
   Genes: LP16_RS07470 or LP16_RS11340 or WP_015639809.1 or WP_003646584.1 or LP16_RS00325 or LP16_RS13225 or LP16_RS10280 or LP16_RS13810 or WP_015379561.1

3. D-Glyceraldehyde 3-phosphate phosphatase
   L-arginine + Glyceraldehyde 3-phosphate <-> H+ + L-N2-(2-Carboxyethyl)arginine + phosphate  (cytoplasm)
   Genes: WP_003645417.1 or C7M33_RS08505 [WP_003642050.1] or LP16_RS09380 or LP16_RS02130

4. Carboxylic Acid Dissociation, EC 4.2.1.1
   CO2 + H2O <-> H+ + Bicarbonate  (cytoplasm)
   Genes: LP16_RS10830 or C7M33_RS02570 [WP_003642580.1]

5. alcohol:NAD+ oxidoreductase
   2-Hydroxymethylnaphthalene + NAD+ <-> 2-Naphthaldehyde + H+ + NADH  (cytoplasm)
   Genes: LP16_RS11415 or LP16_RS15060 or C7M33_RS01395 [WP_003641457.1] or WP_003645142.1 or C7M33_RS09815 [WP_003641111.1] or LP16_RS06425 or LP16_RS12055 or WP_033099008.1 or WP_003646307.1 or LP16_RS01415 or LP16_RS14085

6. alcohol:NAD+ oxidoreductase
   1-Hydroxymethylnaphthalene + NAD+ <-> 1-Naphthaldehyde + H+ + NADH  (cytoplasm)
   Genes: LP16_RS14085 or WP_003646307.1 or WP_033099008.1 or LP16_RS01415 or C7M33_RS09815 [WP_003641111.1] or WP_003645142.1 or LP16_RS12055 or LP16_RS06425 or LP16_RS15060 or C7M33_RS01395 [WP_003641457.1] or LP16_RS11415

7. primary_alcohol:NAD+ oxidoreductase
   Primary alcohol + NAD+ <-> Aldehyde + H+ + NADH  (cytoplasm)
   Genes: C7M33_RS01395 [WP_003641457.1] or LP16_RS15060 or LP16_RS11415 or C7M33_RS09815 [WP_003641111.1] or WP_003645142.1 or LP16_RS12055 or LP16_RS06425 or WP_003646307.1 or WP_033099008.1 or LP16_RS01415 or LP16_RS14085

8. [Acetyl-CoA carboxylase] phosphate phosphohydrolase
   [Acetyl-CoA carboxylase] phosphate + H2O <-> [Acetyl-CoA carboxylase] + H+ + phosphate  (cytoplasm)
   Genes: C7M33_RS02565 [WP_003642581.1] or WP_016527359.1 or WP_016526839.1

9. Peroxidase (Multiple Substrates), EC 1.11.1.21, 1.11.1.6, 1.11.1.7
   Hydrogen peroxide + methanol -> formaldehyde + 2 H2O  (cytoplasm)
   Genes: WP_003645524.1

10. Secondary_alcohol:NAD+ oxidoreductase
   Secondary alcohol + NAD+ <-> H+ + Ketone + NADH  (cytoplasm)
   Genes: LP16_RS14085 or LP16_RS01415 or WP_033099008.1 or WP_003646307.1 or LP16_RS06425 or LP16_RS12055 or WP_003645142.1 or C7M33_RS09815 [WP_003641111.1] or LP16_RS11415 or LP16_RS15060 or C7M33_RS01395 [WP_003641457.1]

11. S-Adenosyl-L-methionine:tRNA (guanine-N1-)-methyltransferase
   tRNA-Guanine + S-Adenosyl-L-methionine <-> S-Adenosyl-L-homocysteine + 4 H+ + tRNA containing N1-methylguanine  (cytoplasm)
   Genes: WP_003642454.1

12. CTP:D-Tagatose 6-Phosphate 1-Phosphotransferase
   D-tagatofuranose 6-phosphate(2-) + CTP <-> D-tagatofuranose 1,6-bisphosphate(4-) + CDP + H+  (cytoplasm)
   Genes: LP16_RS04045 or LP16_RS05200

13. ITP:D-Tagatose 6-Phosphate 1-Phosphotransferase
   D-tagatofuranose 6-phosphate(2-) + ITP(3-) <-> D-tagatofuranose 1,6-bisphosphate(4-) + H+ + IDP(3-)  (cytoplasm)
   Genes: LP16_RS04045 or LP16_RS05200

Subsystem: Miscellaneous